1262959.0 (lanl/friendlyNets): Glycine, serine and threonine metabolism
Organism: Ruminococcus sp. CAG:488
13 reactions and 14 genes.
The model file names no subsystems; reactions are grouped by the subsystem or pathway that their identifiers have in BiGG, VMH, KEGG or MetaCyc, so a group may be only a fragment of its pathway.

1. ATP:L-aspartate 4-phosphotransferase (rxn00337_c0), EC 2.7.2.4
   ATP + L-Aspartate ⇌ 4-Phospho-L-aspartate + ADP  (cytosol)
   Genes: CDA20479.1

2. L-Aspartate-4-semialdehyde:NADP+ oxidoreductase (phosphorylating) (rxn01643_c0), EC 1.2.1.11
   NADPH + H+ + 4-Phospho-L-aspartate → NADP + Phosphate + L-Aspartate4-semialdehyde  (cytosol)
   Genes: CDA18815.1

3. L-Homoserine:NAD+ oxidoreductase (rxn01301_c0), EC 1.1.1.3
   L-Homoserine + NAD ⇌ NADH + H+ + L-Aspartate4-semialdehyde  (cytosol)
   Genes: CDA20480.1

4. L-Homoserine:NADP+ oxidoreductase (rxn01302_c0), EC 1.1.1.3
   NADP + L-Homoserine ⇌ NADPH + H+ + L-Aspartate4-semialdehyde  (cytosol)
   Genes: CDA20480.1

5. ATP:(R)-glycerate 3-phosphotransferase (rxn01102_c0), EC 2.7.1.31
   Glycerate + ATP → 3-Phosphoglycerate + ADP + H+  (cytosol)
   Genes: CDA20502.1

6. 3-Phospho-D-glycerate:NAD+ 2-oxidoreductase (rxn01101_c0), EC 1.1.1.95
   NAD + 3-Phosphoglycerate ⇌ 3-Phosphonooxypyruvate + NADH + H+  (cytosol)
   Genes: CDA20632.1 or CDA20031.1 or CDA18924.1

7. 3-Phosphoserine:2-oxoglutarate aminotransferase (rxn02914_c0), EC 2.6.1.52
   phosphoserine + 2-Oxoglutarate ⇌ L-Glutamate + 3-Phosphonooxypyruvate  (cytosol)
   Genes: CDA18925.1

8. Sarcosine:oxygen oxidoreductase (demethylating) (rxn00433_c0), EC 1.5.3.1
   O2 + Sarcosine + H2O → H2O2 + Formaldehyde + Glycine  (cytosol)
   Genes: CDA19678.1

9. 5,10-Methylenetetrahydrofolate:glycine hydroxymethyltransferase (rxn00692_c0), EC 2.1.2.1
   H2O + Glycine + 5-10-Methylenetetrahydrofolate ⇌ Tetrahydrofolate + L-Serine  (cytosol)
   Genes: CDA18943.1

10. L-serine ammonia-lyase (rxn00165_c0), EC 4.2.1.13, 4.3.1.17, 4.3.1.19
   L-Serine → Pyruvate + NH3  (cytosol)
   Genes: CDA20067.1 and CDA20067.1

11. Succinyl-CoA:glycine C-succinyl-transferase(decarboxylating) (rxn00599_c0), EC 2.3.1.37
   Glycine + H+ + Succinyl-CoA → CoA + CO2 + 5-Aminolevulinate  (cytosol)

12. O-phospho-L-homoserine phosphate-lyase (adding water;L-threonine-forming) (rxn01069_c0), EC 4.2.3.1, 4.2.99.2
   O-Phospho-L-homoserine + H2O → Phosphate + L-Threonine  (cytosol)
   Genes: CDA19063.1

13. choline dehydrogenase (rxn10770_c0), EC 1.1.1.1
   NAD + Choline ⇌ Betaine aldehyde + NADH + H+  (cytosol)
   Genes: CDA20413.1 or CDA20440.1

Genes: CDA20067.1, CDA20479.1, CDA20502.1, CDA18943.1, CDA19678.1, CDA20480.1, CDA18815.1, CDA19063.1, CDA20632.1, CDA20031.1, CDA18924.1, CDA20413.1, CDA20440.1, CDA18925.1